Path2Models BMID000000141414: Glutathione metabolism
Organism: Legionella pneumophila serogroup 1 (strain 2300/99 Alcoy)
16 reactions and 19 genes.
The model assigns no subsystems; reactions are grouped by the KEGG pathway of their KEGG reaction, so a group may be only a fragment of its pathway. Arrows are two-way because the pipeline did not curate directions.

reaction | equation | compartment | EC | gene rule | PMID
MNXR2456_i: D-glucose-6-phosphate:NADP+ 1-oxidoreductase | H(+) + 6-O-phosphono-D-glucono-1,5-lactone + NADPH <=> NADP(+) + beta-D-glucose 6-phosphate(2-) | intracellular | 1.1.1.49 | lpa_00651 or MetaCyc_GHRR_481_MONOMER | -
MNXR31729_i: Isocitrate:NADP+ oxidoreductase (decarboxylating) | CO(2) + 2-oxoglutarate + NADPH <=> NADP(+) + isocitrate(3-) | intracellular | 1.1.1.42 | lpa_01245 | -
MNXR2826_i: glutathione:NADP+ oxidoreductase | H(+) + glutathione disulfide(2-) + NADPH <=> NADP(+) + 2 glutathione | intracellular | 1.6.4.2, 1.8.1.7 | lpa_00909 or MetaCyc_GHRR_680_MONOMER | -
MNXR2832_i: gamma-L-glutamyl-L-cysteine:glycine ligase (ADP-forming) | H(+) + glutathione + ADP + phosphate <=> glycine + ATP + L-gamma-glutamyl-L-cysteinate(1-) | intracellular | 6.3.2.3 | lpa_02668 or MetaCyc_GHRR_1968_MONOMER | -
MNXR32879_i: L-glutamate:L-cysteine gamma-ligase (ADP-forming) | H(+) + L-gamma-glutamyl-L-cysteinate(1-) + ADP + phosphate <=> ATP + L-cysteine zwitterion + L-glutamate | intracellular | 6.3.2.2 | lpa_02669 or MetaCyc_GHRR_1969_MONOMER | -
MNXR718_i: L-cysteinylglycine dipeptidase | H2O + L-cysteinylglycine <=> glycine + L-cysteine zwitterion | intracellular | 3.4.11.1, 3.4.11.2, 3.4.11.23, 3.4.13.-, 3.4.13.18, 3.4.13.3 | lpa_02187 or lpa_04082 or lpa_03850 or lpa_03854 or MetaCyc_GHRR_3006_MONOMER | -
MNXR15854_i: R04951 | H2O + R-S-Cysteinylglycine <=> S-alkyl-L-cysteine + glycine | intracellular | 3.4.11.1, 3.4.11.2, 3.4.11.23, 3.4.13.- | lpa_02187 or lpa_04082 or lpa_03850 or lpa_03854 | -
MNXR48635_i: (5-Glutamyl)-peptide:amino-acid 5-glutamyltransferase | H2O + R-S-Glutathione <=> H(+) + R-S-Cysteinylglycine + L-glutamate | intracellular | 2.3.2.2 | lpa_00867 | -
MNXR31648_i: glutathione gamma-glutamylaminopeptidase | H2O + glutathione <=> L-cysteinylglycine + L-glutamate | intracellular | 2.3.2.2, 3.4.11.4, 3.4.19.13 | lpa_00867 | -
MNXR54737_i: glutathione:L-amino-acid 5-glutamyltransferase | H(+) + an L-amino acid + glutathione <=> 5-L-glutamyl amino acid + L-cysteinylglycine | intracellular | 2.3.2.2 | lpa_00867 or MetaCyc_GHRR_653_MONOMER | -
MNXR54280_i: (5-L-Glutamyl)-L-amino-acid 5-glutamyltransferase (cyclizing) | H(+) + an L-amino acid + 5-oxo-L-prolinate <=> 5-L-glutamyl amino acid | intracellular | 2.3.2.4 | - | -
MNXR33124_i: 5-oxo-L-proline amidohydrolase (ATP-hydrolysing) | 2 H2O + ATP + 5-oxo-L-prolinate <=> H(+) + ADP + L-glutamate + phosphate | intracellular | 3.5.2.9 | - | -
MNXR51629_i: RX:glutathione R-transferase | hexyl group + R-S-Glutathione <=> glutathione + RX | intracellular | 2.5.1.18 | lpa_02763 or lpa_02881 | -
MNXR2793_i: 6-phospho-D-gluconate:NADP+ 2-oxidoreductase (decarboxylating) | CO(2) + D-ribulose 5-phosphate(2-) + NADPH <=> 6-phosphonatooxy-D-gluconate + NADP(+) | intracellular | 1.1.1.-, 1.1.1.44 | - | -
MNXR4895_i: S-adenosylmethioninamine:spermidine 3-aminopropyltransferase | H(+) + 5'-S-methyl-5'-thioadenosine + spermine(4+) <=> spermidine(3+) + S-adenosylmethioninaminium | intracellular | 2.5.1.16, 2.5.1.22 | - | -
MNXR4892_i: S-adenosylmethioninamine:putrescine 3-aminopropyltransferase | H(+) + spermidine(3+) + 5'-S-methyl-5'-thioadenosine <=> putrescine + S-adenosylmethioninaminium | intracellular | 2.5.1.16 | MetaCyc_GHRR_798_MONOMER | -

Genes: lpa_00651, MetaCyc_GHRR_481_MONOMER, lpa_02187, lpa_04082, lpa_03850, lpa_03854, lpa_00867, lpa_01245, lpa_02668, MetaCyc_GHRR_1968_MONOMER, lpa_02669, MetaCyc_GHRR_1969_MONOMER, MetaCyc_GHRR_3006_MONOMER, MetaCyc_GHRR_653_MONOMER, lpa_02763, lpa_02881, lpa_00909, MetaCyc_GHRR_680_MONOMER, MetaCyc_GHRR_798_MONOMER